# Biosynthesis of various plant secondary metabolites - Phaeobacter inhibens 2.10
KEGG pathway pgl00999
Organism: Phaeobacter inhibens 2.10 (Prokaryotes > Bacteria > Alphaproteobacteria > Phaeobacter)
Derived from the reference map by orthology, which does not show that the pathway is active here.
Class: Metabolism > Biosynthesis of other secondary metabolites

Reactions
- L-Methionine => S-Adenosyl-L-methionine. Orthophosphate + Diphosphate + S-Adenosyl-L-methionine <=> ATP + L-Methionine + H2O (R00177, EC 2.5.1.6). Catalysed by S-adenosylmethionine synthetase: metK (PGA2_c04330).
- cis-beta-D-Glucosyl-2-hydroxycinnamate => cis-2-Hydroxycinnamate. cis-beta-D-Glucosyl-2-hydroxycinnamate + H2O <=> cis-2-Hydroxycinnamate + D-Glucose (R04998, EC 3.2.1.21). Catalysed by beta-glucosidase: bglA (PGA2_c07620).
- 3-Dehydroshikimate => 3,5-Dehydroshikimate. 3-Dehydroshikimate + NADP+ <=> 3,5-Dehydroshikimate + NADPH + H+ (R12885, EC 1.1.1.25). Catalysed by shikimate dehydrogenase: aroE (PGA2_c33350).
